Exchange and demand reactions in an organism or community that the file does not name
Subsystem of Model Exported from COBRA Toolbox (pwendering/COMMIT), a genome-scale metabolic model of an organism or community that the file does not name. It holds 64 reactions.

Boundary reactions, cytosol, leaves the system: Biomass.

Boundary reactions, extracellular space, both ways: H2O; PPi; D-Glucose; Mn2+; Zinc; Cu2+; Calcium; Sulfur; Chloride; Co2+; Potassium; Magnesium; Fe2+; Fe3+; Sulfate.

Boundary reactions, extracellular space, leaves the system: Fe2+; L-Proline; MNXM1289; D-Fructose; CO2; Beta-Alanine; MNXM145844; D-Alanine; Ammonium; Maltose; MNXM168; MNXM186; MNXM192; H2; H+; Nitric oxide; L-Isoleucine; D-Ribose; MNXM26; MNXM285; Glycine; MNXM310; L-Alanine; MNXM339; D-Galactose; MNXM429; MNXM4391; MNXM460; MNXM477; MNXM508; Sulfate; MNXM622; MNXM650; Glycerol 3-phosphate; MNXM77; MNXM820; Trehalose; L-Glutamate; Hydrogen sulfide; MNXM911; MNXM933; MNXM93; MNXM98; MNXM99; Phosphate; S18-N-terminal-L-alanine; Fe3+; Nitrous oxide.